Carboxydothermus_hydrogenoformans_Z-2901_SEED_model (yw595/SEED): Inorganic Sulfur Assimilation
Organism: Carboxydothermus hydrogenoformans
3 reactions and 4 genes.

reaction | equation | compartment | EC | gene rule | PMID
AMP,sulfite:(FAD) oxidoreductase | FAD + AMP + Sulfite ⇌ APS + FADH2 | cytosol | 1.8.99.2 | peg.2285 and peg.2349 | -
ATP:adenylylsulfate 3'-phosphotransferase | ATP + APS ⇌ ADP + 3-phosphoadenylylsulfate | cytosol | 2.7.1.25 | peg.2287 | -
ATP:sulfate adenylyltransferase | ATP + Sulfate + H+ ⇌ PPi + APS | cytosol | 2.7.7.4 | peg.2284 | -